One subsystem of Path2Models BMID000000140743, a genome-scale metabolic model of Cellulomonas flavigena (strain ATCC 482 / DSM 20109 / NCIB 8073 / NRS 134): 6 reactions and 20 genes.
The model assigns no subsystems; reactions are grouped by the KEGG pathway of their KEGG reaction, so a group may be only a fragment of its pathway. Arrows are two-way because the pipeline did not curate directions.

1. UDP-N-acetylmuramoyl-L-alanine:D-glutamate ligase(ADP-forming), EC 6.3.2.9
   H(+) + ADP + phosphate + UDP-N-acetylmuramoyl-L-alanyl-D-glutamate(4-) ⇌ UDP-N-acetylmuramoyl-L-alaninate(3-) + ATP + D-glutamate  (intracellular)
   Genes: Cfla_1594 or MetaCyc_GHDJ_1618_MONOMER

2. glutamate racemase, EC 5.1.1.3
   L-glutamate ⇌ D-glutamate  (intracellular)
   Genes: Cfla_1323 or MetaCyc_GHDJ_1341_MONOMER

3. UDP-N-acetylmuramate:L-alanine ligase (ADP-forming), EC 6.3.2.8
   H(+) + UDP-N-acetylmuramoyl-L-alaninate(3-) + ADP + phosphate ⇌ ATP + L-alanine zwitterion + UDP-N-acetyl-alpha-D-muramate  (intracellular)
   Genes: Cfla_1596 or MetaCyc_GHDJ_1620_MONOMER

4. L-Glutamine amidohydrolase, EC 1.4.1.13, 1.4.7.1, 3.5.1.2, 3.5.1.38, 4.3.3.6, 6.3.5.4, 6.3.5.5
   H2O + L-glutamine zwitterion ⇌ NH4(+) + L-glutamate  (intracellular)
   Genes: Cfla_2112 or Cfla_2119 or MetaCyc_GHDJ_1047_MONOMER or MetaCyc_GHDJ_1877_MONOMER or MetaCyc_GHDJ_2014_MONOMER or MetaCyc_GHDJ_2467_MONOMER or MetaCyc_GHDJ_1876_MONOMER or MetaCyc_GHDJ_2015_MONOMER

5. L-glutamate:NAD+ oxidoreductase (deaminating), EC 1.4.1.2, 1.4.1.3, 1.4.1.4
   H2O + NAD(+) + L-glutamate ⇌ H(+) + NADH(2-) + NH4(+) + 2-oxoglutarate  (intracellular)
   Genes: Cfla_2404 or Cfla_2911 or Cfla_1981 or Cfla_1982 or Cfla_2426

6. L-Glutamate:NADP+ oxidoreductase (deaminating), EC 1.4.1.13, 1.4.1.2, 1.4.1.3, 1.4.1.4
   H2O + NADP(+) + L-glutamate ⇌ H(+) + NH4(+) + 2-oxoglutarate + NADPH  (intracellular)
   Genes: Cfla_2404 or Cfla_2911 or Cfla_1981 or Cfla_1982 or Cfla_2426 or MetaCyc_GHDJ_2014_MONOMER or MetaCyc_GHDJ_2467_MONOMER or MetaCyc_GHDJ_2961_MONOMER

Genes: Cfla_2404, Cfla_2911, Cfla_1981, Cfla_1982, Cfla_2426, MetaCyc_GHDJ_2014_MONOMER, MetaCyc_GHDJ_2467_MONOMER, MetaCyc_GHDJ_2961_MONOMER, Cfla_1596, MetaCyc_GHDJ_1620_MONOMER, Cfla_1594, MetaCyc_GHDJ_1618_MONOMER, Cfla_1323, MetaCyc_GHDJ_1341_MONOMER, Cfla_2112, Cfla_2119, MetaCyc_GHDJ_1047_MONOMER, MetaCyc_GHDJ_1877_MONOMER, MetaCyc_GHDJ_1876_MONOMER, MetaCyc_GHDJ_2015_MONOMER

Subsystem: D-Glutamine and D-glutamate metabolism